# RNA polymerase - Sphingobium fuliginis ATCC 27551
KEGG pathway sufl03020
Organism: Sphingobium fuliginis ATCC 27551 (Prokaryotes > Bacteria > Alphaproteobacteria > Sphingobium)
Projected from a reference pathway through KEGG orthologs, so not all of it need apply to this organism.
Only part of this genome's gene assignments is listed here.
Class: Genetic Information Processing > Transcription

Genes
  FIL70_16910: DNA-directed RNA polymerase subunit alpha [K03040; EC 2.7.7.6]
  rpoB (FIL70_00170): DNA-directed RNA polymerase subunit beta [K03043; EC 2.7.7.6]
  rpoC (FIL70_00165): DNA-directed RNA polymerase subunit beta' [K03046; EC 2.7.7.6]
